One subsystem of Lactobacillus sp. UMNPBX15 (Tjmoutinho/Lactobacillus), a genome-scale metabolic model of Lactobacillus sp. UMNPBX15: 94 reactions and 73 genes.
The model file names no subsystems; reactions are grouped by the subsystem or pathway that their identifiers have in BiGG, VMH, KEGG or MetaCyc, so a group may be only a fragment of its pathway.

reaction | equation | compartment | EC | gene rule | PMID
hydrogenase (ubiquinone-8: 2 protons) | 2 H+ [cytosol] + H2 [cytosol] + Ubiquinone-8 [cytosol] -> 2 H+ [extracellular] + Ubiquinol-8 [cytosol] | several | 1.18.99.1 | 2042032_._3_._peg_._1621 | -
L-methionine R-oxide transport via ABC system | H2O [cytosol] + ATP [cytosol] + L-methionine R-oxide [extracellular] -> ADP [cytosol] + Phosphate [cytosol] + H+ [cytosol] + L-methionine R-oxide [cytosol] | several | - | (2042032_._3_._peg_._108 or 2042032_._3_._peg_._1144 or 2042032_._3_._peg_._2011) and 2042032_._3_._peg_._106 | -
Lead (Pb+2) ABC transporter | H2O [cytosol] + ATP [cytosol] + Pb [cytosol] -> ADP [cytosol] + Phosphate [cytosol] + H+ [cytosol] + Pb [extracellular] | several | - | 2042032_._3_._peg_._1274 or 2042032_._3_._peg_._189 or 2042032_._3_._peg_._668 or 2042032_._3_._peg_._71 | -
glycine transport in/out via proton symport | Glycine [extracellular] + H+ [extracellular] <-> Glycine [cytosol] + H+ [cytosol] | several | 2.A.3.1.- | 2042032_._3_._peg_._1366 or 2042032_._3_._peg_._1883 or 2042032_._3_._peg_._2080 | -
oligopeptide-transporting ATPase | H2O [cytosol] + ATP [cytosol] + L-alanylglycine [extracellular] -> ADP [cytosol] + Phosphate [cytosol] + H+ [cytosol] + L-alanylglycine [cytosol] | several | 3.6.3.23, 3.A.1.5.- | (2042032_._3_._peg_._1400 or 2042032_._3_._peg_._21) or (2042032_._3_._peg_._1398 or 2042032_._3_._peg_._19) or (2042032_._3_._peg_._1401 or 2042032_._3_._peg_._20) or (2042032_._3_._peg_._132 or 2042032_._3_._peg_._1395 or 2042032_._3_._peg_._1396 or 2042032_._3_._peg_._1397 or 2042032_._3_._peg_._15 or 2042032_._3_._peg_._16 or 2042032_._3_._peg_._1866 or 2042032_._3_._peg_._1867 or 2042032_._3_._peg_._2001 or 2042032_._3_._peg_._735 or 2042032_._3_._peg_._828) | -
Dipeptide transport via ABC system (ala-thr) | H2O [cytosol] + ATP [cytosol] + ala-L-Thr-L [extracellular] -> ADP [cytosol] + Phosphate [cytosol] + H+ [cytosol] + ala-L-Thr-L [cytosol] | several | 3.A.1.5.- | (2042032_._3_._peg_._1400 or 2042032_._3_._peg_._21) or (2042032_._3_._peg_._1398 or 2042032_._3_._peg_._19) or (2042032_._3_._peg_._1401 or 2042032_._3_._peg_._20) or (2042032_._3_._peg_._132 or 2042032_._3_._peg_._1395 or 2042032_._3_._peg_._1396 or 2042032_._3_._peg_._1397 or 2042032_._3_._peg_._15 or 2042032_._3_._peg_._16 or 2042032_._3_._peg_._1866 or 2042032_._3_._peg_._1867 or 2042032_._3_._peg_._2001 or 2042032_._3_._peg_._735 or 2042032_._3_._peg_._828) | -
Dipeptide transport via ABC system (ala-glu) | H2O [cytosol] + ATP [cytosol] + ala-L-glu-L [extracellular] -> ADP [cytosol] + Phosphate [cytosol] + H+ [cytosol] + ala-L-glu-L [cytosol] | several | 3.A.1.5.- | (2042032_._3_._peg_._1400 or 2042032_._3_._peg_._21) or (2042032_._3_._peg_._1398 or 2042032_._3_._peg_._19) or (2042032_._3_._peg_._1401 or 2042032_._3_._peg_._20) or (2042032_._3_._peg_._132 or 2042032_._3_._peg_._1395 or 2042032_._3_._peg_._1396 or 2042032_._3_._peg_._1397 or 2042032_._3_._peg_._15 or 2042032_._3_._peg_._16 or 2042032_._3_._peg_._1866 or 2042032_._3_._peg_._1867 or 2042032_._3_._peg_._2001 or 2042032_._3_._peg_._735 or 2042032_._3_._peg_._828) | -
salicin transport via PEP:Pyr PTS | Phosphoenolpyruvate [cytosol] + Salicin [extracellular] <-> Pyruvate [cytosol] + Salicin-6P [cytosol] | several | - | 2042032_._3_._peg_._501 and 2042032_._3_._peg_._501 and 2042032_._3_._peg_._501 and 2042032_._3_._peg_._583 | -
D-glucosamine transport via PEP:Pyr PTS | Phosphoenolpyruvate [cytosol] + GLUM [extracellular] <-> Pyruvate [cytosol] + D-Glucosamine phosphate [cytosol] | several | - | 2042032_._3_._peg_._583 | -
D-fructose transport via PEP:Pyr PTS | Phosphoenolpyruvate [cytosol] + D-Fructose [extracellular] <-> Pyruvate [cytosol] + D-fructose-1-phosphate [cytosol] | several | - | 2042032_._3_._peg_._1040 and 2042032_._3_._peg_._1040 and 2042032_._3_._peg_._1040 and 2042032_._3_._peg_._583 | -
mannitol transport via PEP:Pyr PTS | Phosphoenolpyruvate [cytosol] + D-Mannitol [extracellular] <-> Pyruvate [cytosol] + D-mannitol-1-phosphate [cytosol] | several | - | 2042032_._3_._peg_._212 and 2042032_._3_._peg_._212 and 2042032_._3_._peg_._213 and 2042032_._3_._peg_._583 | -
maltose transport via PEP:Pyr PTS | Phosphoenolpyruvate [cytosol] + Maltose [extracellular] <-> Pyruvate [cytosol] + maltose-6-phosphate [cytosol] | several | - | 2042032_._3_._peg_._583 | -
sucrose transport via PEP:Pyr PTS | Phosphoenolpyruvate [cytosol] + Sucrose [extracellular] <-> Pyruvate [cytosol] + 6-Phosphosucrose [cytosol] | several | - | 2042032_._3_._peg_._1613 and 2042032_._3_._peg_._1613 and 2042032_._3_._peg_._583 | -
Galactitol transport via PEP:Pyr PTS | Phosphoenolpyruvate [cytosol] + Dulcose [extracellular] <-> Pyruvate [cytosol] + Galactitol 1-phosphate [cytosol] | several | - | 2042032_._3_._peg_._583 | -
N-Acetyl-D-glucosamine transport via PEP:Pyr PTS | Phosphoenolpyruvate [cytosol] + N-Acetyl-D-glucosamine [extracellular] <-> Pyruvate [cytosol] + N-Acetyl-D-glucosamine 6-phosphate [cytosol] | several | - | 2042032_._3_._peg_._583 | -
arbutin transport via PEP:Pyr PTS | Phosphoenolpyruvate [cytosol] + Ursin [extracellular] <-> Pyruvate [cytosol] + Arbutin-6P [cytosol] | several | - | 2042032_._3_._peg_._501 and 2042032_._3_._peg_._501 and 2042032_._3_._peg_._501 and 2042032_._3_._peg_._583 | -
D-sorbitol transport via PEP:Pyr PTS | Phosphoenolpyruvate [cytosol] + Sorbitol [extracellular] <-> Pyruvate [cytosol] + Sorbitol 6-phosphate [cytosol] | several | - | 2042032_._3_._peg_._1763 and 2042032_._3_._peg_._1765 and 2042032_._3_._peg_._583 | -
D-mannose transport via PEP:Pyr PTS | Phosphoenolpyruvate [cytosol] + D-Mannose [extracellular] <-> Pyruvate [cytosol] + D-mannose-6-phosphate [cytosol] | several | - | 2042032_._3_._peg_._1356 or (2042032_._3_._peg_._1354 and 2042032_._3_._peg_._1354 and 2042032_._3_._peg_._1355 and 2042032_._3_._peg_._583) | -
D-glucose transport via PEP:Pyr PTS | D-Glucose [extracellular] + Phosphoenolpyruvate [cytosol] <-> Pyruvate [cytosol] + D-glucose-6-phosphate [cytosol] | several | - | 2042032_._3_._peg_._583 | -
trehalose transport via PEP:Pyr PTS | Phosphoenolpyruvate [cytosol] + TRHL [extracellular] <-> Pyruvate [cytosol] + Trehalose 6-phosphate [cytosol] | several | - | 2042032_._3_._peg_._2079 and 2042032_._3_._peg_._2079 and 2042032_._3_._peg_._583 | -
cellobiose transport via PEP:Pyr PTS | Phosphoenolpyruvate [cytosol] + CELB [extracellular] <-> Pyruvate [cytosol] + cellobiose 6-phoshate [cytosol] | several | - | (2042032_._3_._peg_._1650 or 2042032_._3_._peg_._1662 or 2042032_._3_._peg_._1663 or 2042032_._3_._peg_._234 or 2042032_._3_._peg_._235 or 2042032_._3_._peg_._345 or 2042032_._3_._peg_._346 or 2042032_._3_._peg_._411) or 2042032_._3_._peg_._352 | -
Cadmium-translocating P-type ATPase | H2O [cytosol] + ATP [cytosol] + Cd2+ [cytosol] -> ADP [cytosol] + Phosphate [cytosol] + H+ [cytosol] + Cd2+ [extracellular] | several | 3.6.3.3, 3.6.3.46, 3.A.3.-.- | 2042032_._3_._peg_._1274 or 2042032_._3_._peg_._189 or 2042032_._3_._peg_._668 or 2042032_._3_._peg_._71 | -
ATP phosphohydrolase (glycerol-3-phosphate-importing) | H2O [cytosol] + ATP [cytosol] + Glycerol-3-phosphate [extracellular] -> ADP [cytosol] + Phosphate [cytosol] + H+ [cytosol] + Glycerol-3-phosphate [cytosol] | several | 3.6.3.20, 7.6.2.j | 2042032_._3_._peg_._275 or 2042032_._3_._peg_._273 | -
H2Ot5 | H2O [cytosol] -> H2O [extracellular] | several | - | - | -
oligopeptide-transporting ATPase | H2O [cytosol] + ATP [cytosol] + Cys-Gly [extracellular] -> ADP [cytosol] + Phosphate [cytosol] + H+ [cytosol] + Cys-Gly [cytosol] | several | 3.6.3.23, 3.A.1.5.- | (2042032_._3_._peg_._1400 or 2042032_._3_._peg_._21) or (2042032_._3_._peg_._1398 or 2042032_._3_._peg_._19) or (2042032_._3_._peg_._1401 or 2042032_._3_._peg_._20) or (2042032_._3_._peg_._132 or 2042032_._3_._peg_._1395 or 2042032_._3_._peg_._1396 or 2042032_._3_._peg_._1397 or 2042032_._3_._peg_._15 or 2042032_._3_._peg_._16 or 2042032_._3_._peg_._1866 or 2042032_._3_._peg_._1867 or 2042032_._3_._peg_._2001 or 2042032_._3_._peg_._735 or 2042032_._3_._peg_._828) | -
oligopeptide-transporting ATPase | H2O [cytosol] + ATP [cytosol] + Gly-Met [extracellular] -> ADP [cytosol] + Phosphate [cytosol] + H+ [cytosol] + Gly-Met [cytosol] | several | 3.6.3.23, 3.A.1.5.- | (2042032_._3_._peg_._1400 or 2042032_._3_._peg_._21) or (2042032_._3_._peg_._1398 or 2042032_._3_._peg_._19) or (2042032_._3_._peg_._1401 or 2042032_._3_._peg_._20) or (2042032_._3_._peg_._132 or 2042032_._3_._peg_._1395 or 2042032_._3_._peg_._1396 or 2042032_._3_._peg_._1397 or 2042032_._3_._peg_._15 or 2042032_._3_._peg_._16 or 2042032_._3_._peg_._1866 or 2042032_._3_._peg_._1867 or 2042032_._3_._peg_._2001 or 2042032_._3_._peg_._735 or 2042032_._3_._peg_._828) | -
phosphate-transporting ATPase | H2O [cytosol] + ATP [cytosol] + Phosphate [extracellular] <-> ADP [cytosol] + 2 Phosphate [cytosol] + H+ [cytosol] | several | 3.6.3.27, 3.A.1.7.-, 7.3.2.1 | (2042032_._3_._peg_._905 or 2042032_._3_._peg_._906) and 2042032_._3_._peg_._907 and 2042032_._3_._peg_._908 and 2042032_._3_._peg_._909 | -
nonpolar-amino-acid-transporting ATPase | H2O [cytosol] + ATP [cytosol] + L-Methionine [extracellular] -> ADP [cytosol] + Phosphate [cytosol] + L-Methionine [cytosol] + H+ [cytosol] | several | 3.6.3.22 | (2042032_._3_._peg_._108 or 2042032_._3_._peg_._1144 or 2042032_._3_._peg_._2011) and 2042032_._3_._peg_._106 | -
cytochrome oxidase bo3 (ubiquinol-8: 2.5 protons) | 0.5 O2 [cytosol] + 2.5 H+ [cytosol] + Ubiquinol-8 [cytosol] -> H2O [cytosol] + 2.5 H+ [extracellular] + Ubiquinone-8 [cytosol] | several | - | 2042032_._3_._peg_._1621 and 2042032_._3_._peg_._1622 | -
zinc transport via ABC system | H2O [cytosol] + ATP [cytosol] + Zn2+ [extracellular] -> ADP [cytosol] + Phosphate [cytosol] + Zn2+ [cytosol] + H+ [cytosol] | several | 3.A.1.15.-, 7.2.2.s | 2042032_._3_._peg_._1037 | -
oligopeptide-transporting ATPase | H2O [cytosol] + ATP [cytosol] + ala-L-asp-L [extracellular] -> ADP [cytosol] + Phosphate [cytosol] + H+ [cytosol] + ala-L-asp-L [cytosol] | several | 3.6.3.23, 3.A.1.5.- | (2042032_._3_._peg_._1400 or 2042032_._3_._peg_._21) or (2042032_._3_._peg_._1398 or 2042032_._3_._peg_._19) or (2042032_._3_._peg_._1401 or 2042032_._3_._peg_._20) or (2042032_._3_._peg_._132 or 2042032_._3_._peg_._1395 or 2042032_._3_._peg_._1396 or 2042032_._3_._peg_._1397 or 2042032_._3_._peg_._15 or 2042032_._3_._peg_._16 or 2042032_._3_._peg_._1866 or 2042032_._3_._peg_._1867 or 2042032_._3_._peg_._2001 or 2042032_._3_._peg_._735 or 2042032_._3_._peg_._828) | -
Gly-Phe ABC transporters | H2O [cytosol] + ATP [cytosol] + Gly-Phe [extracellular] -> ADP [cytosol] + Phosphate [cytosol] + H+ [cytosol] + Gly-Phe [cytosol] | several | 3.A.1.5.- | (2042032_._3_._peg_._1400 or 2042032_._3_._peg_._21) or (2042032_._3_._peg_._1398 or 2042032_._3_._peg_._19) or (2042032_._3_._peg_._1401 or 2042032_._3_._peg_._20) or (2042032_._3_._peg_._132 or 2042032_._3_._peg_._1395 or 2042032_._3_._peg_._1396 or 2042032_._3_._peg_._1397 or 2042032_._3_._peg_._15 or 2042032_._3_._peg_._16 or 2042032_._3_._peg_._1866 or 2042032_._3_._peg_._1867 or 2042032_._3_._peg_._2001 or 2042032_._3_._peg_._735 or 2042032_._3_._peg_._828) | -
D-serine transport via proton symport | H+ [extracellular] + D-Serine [extracellular] <-> H+ [cytosol] + D-Serine [cytosol] | several | 2.A.3.1.- | 2042032_._3_._peg_._1366 or 2042032_._3_._peg_._1883 or 2042032_._3_._peg_._2080 | -
4-aminobutyrate/glutamate antiport | L-Glutamate [extracellular] + GABA [cytosol] <-> L-Glutamate [cytosol] + GABA [extracellular] | several | - | 2042032_._3_._peg_._1341 | -
SERt2 | L-Serine [extracellular] + H+ [extracellular] <-> L-Serine [cytosol] + H+ [cytosol] | several | 2.A.42.-.- | 2042032_._3_._peg_._1366 or 2042032_._3_._peg_._1883 or 2042032_._3_._peg_._2080 | -
D-methionine transport via ABC system | H2O [cytosol] + ATP [cytosol] + D-Methionine [extracellular] -> ADP [cytosol] + Phosphate [cytosol] + H+ [cytosol] + D-Methionine [cytosol] | several | 7.4.2.j | (2042032_._3_._peg_._108 or 2042032_._3_._peg_._1144 or 2042032_._3_._peg_._2011) and 2042032_._3_._peg_._106 | -
Gly-Cys ABC transporters | H2O [cytosol] + ATP [cytosol] + Gly-Cys [extracellular] -> ADP [cytosol] + Phosphate [cytosol] + H+ [cytosol] + Gly-Cys [cytosol] | several | 3.A.1.5.- | (2042032_._3_._peg_._1400 or 2042032_._3_._peg_._21) or (2042032_._3_._peg_._1398 or 2042032_._3_._peg_._19) or (2042032_._3_._peg_._1401 or 2042032_._3_._peg_._20) or (2042032_._3_._peg_._132 or 2042032_._3_._peg_._1395 or 2042032_._3_._peg_._1396 or 2042032_._3_._peg_._1397 or 2042032_._3_._peg_._15 or 2042032_._3_._peg_._16 or 2042032_._3_._peg_._1866 or 2042032_._3_._peg_._1867 or 2042032_._3_._peg_._2001 or 2042032_._3_._peg_._735 or 2042032_._3_._peg_._828) | -
Xanthine ion-coupled transport | H+ [extracellular] + XAN [extracellular] <-> H+ [cytosol] + XAN [cytosol] | several | 2.A.40.-.- | 2042032_._3_._peg_._55 | -
oligopeptide-transporting ATPase | H2O [cytosol] + ATP [cytosol] + Gly-Gln [extracellular] -> ADP [cytosol] + Phosphate [cytosol] + H+ [cytosol] + Gly-Gln [cytosol] | several | 3.6.3.23, 3.A.1.5.- | (2042032_._3_._peg_._1400 or 2042032_._3_._peg_._21) or (2042032_._3_._peg_._1398 or 2042032_._3_._peg_._19) or (2042032_._3_._peg_._1401 or 2042032_._3_._peg_._20) or (2042032_._3_._peg_._132 or 2042032_._3_._peg_._1395 or 2042032_._3_._peg_._1396 or 2042032_._3_._peg_._1397 or 2042032_._3_._peg_._15 or 2042032_._3_._peg_._16 or 2042032_._3_._peg_._1866 or 2042032_._3_._peg_._1867 or 2042032_._3_._peg_._2001 or 2042032_._3_._peg_._735 or 2042032_._3_._peg_._828) | -
riboflavin transport in via proton symport | H+ [extracellular] + Riboflavin [extracellular] <-> H+ [cytosol] + Riboflavin [cytosol] | several | - | 2042032_._3_._peg_._773 | -
ATP phosphohydrolase (disaccharide-importing) | H2O [cytosol] + ATP [cytosol] + Amylotriose [extracellular] -> ADP [cytosol] + Phosphate [cytosol] + H+ [cytosol] + Amylotriose [cytosol] | several | 3.6.3.18 | 2042032_._3_._peg_._1299 | -
D-alanine transport via proton symport | H+ [extracellular] + D-Alanine [extracellular] <-> H+ [cytosol] + D-Alanine [cytosol] | several | 2.A.3.1.- | (2042032_._3_._peg_._1366 or 2042032_._3_._peg_._1883 or 2042032_._3_._peg_._2080) or (2042032_._3_._peg_._1366 or 2042032_._3_._peg_._1883 or 2042032_._3_._peg_._2080) | -
Na+/malate symporter | L-Malate [extracellular] + Na+ [extracellular] <-> L-Malate [cytosol] + Na+ [cytosol] | several | - | 2042032_._3_._peg_._1959 | -
Maltose permease MAL31 | H+ [extracellular] + L-Malate [extracellular] <-> H+ [cytosol] + L-Malate [cytosol] | several | 2.A.56.-.- | 2042032_._3_._peg_._1959 | -
Maltose-ABC transport | H2O [cytosol] + ATP [cytosol] + Maltose [extracellular] -> ADP [cytosol] + Phosphate [cytosol] + H+ [cytosol] + Maltose [cytosol] | several | 3.6.3.18, 3.6.3.19, 3.A.1.1.- | 2042032_._3_._peg_._1299 | -
Gly-Try ABC transporters | H2O [cytosol] + ATP [cytosol] + Gly-Tyr [extracellular] -> ADP [cytosol] + Phosphate [cytosol] + H+ [cytosol] + Gly-Tyr [cytosol] | several | 3.A.1.5.- | (2042032_._3_._peg_._1400 or 2042032_._3_._peg_._21) or (2042032_._3_._peg_._1398 or 2042032_._3_._peg_._19) or (2042032_._3_._peg_._1401 or 2042032_._3_._peg_._20) or (2042032_._3_._peg_._132 or 2042032_._3_._peg_._1395 or 2042032_._3_._peg_._1396 or 2042032_._3_._peg_._1397 or 2042032_._3_._peg_._15 or 2042032_._3_._peg_._16 or 2042032_._3_._peg_._1866 or 2042032_._3_._peg_._1867 or 2042032_._3_._peg_._2001 or 2042032_._3_._peg_._735 or 2042032_._3_._peg_._828) | -
ATP phosphohydrolase (ferric-ion-transporting) | H2O [cytosol] + ATP [cytosol] + fe3 [extracellular] -> ADP [cytosol] + Phosphate [cytosol] + H+ [cytosol] + fe3 [cytosol] | several | 3.6.3.30, 7.2.2.e | - | -
Proton sodium antiport | H+ [cytosol] + Na+ [extracellular] <-> H+ [extracellular] + Na+ [cytosol] | several | - | 2042032_._3_._peg_._1910 or 2042032_._3_._peg_._1910 | -
cobalt transport in/out via permease (no H+) | Co2+ [cytosol] <-> Co2+ [extracellular] | several | - | 2042032_._3_._peg_._270 | -
L-methionine S-oxide transport via ABC system | H2O [cytosol] + ATP [cytosol] + L-Methionine S-oxide [extracellular] -> ADP [cytosol] + Phosphate [cytosol] + H+ [cytosol] + L-Methionine S-oxide [cytosol] | several | - | (2042032_._3_._peg_._108 or 2042032_._3_._peg_._1144 or 2042032_._3_._peg_._2011) and 2042032_._3_._peg_._106 | -
Transport of a-ketoglutarate, extracellular | 2-Oxoglutarate [extracellular] + H+ [extracellular] <-> 2-Oxoglutarate [cytosol] + H+ [cytosol] | several | 2.A.1.6.- | 2042032_._3_._peg_._1959 | -
Mercury (Hg+2) ABC transporter | H2O [cytosol] + ATP [cytosol] + Hg2+ [cytosol] -> ADP [cytosol] + Phosphate [cytosol] + H+ [cytosol] + Hg2+ [extracellular] | several | - | 2042032_._3_._peg_._1274 or 2042032_._3_._peg_._189 or 2042032_._3_._peg_._668 or 2042032_._3_._peg_._71 | -
oligopeptide-transporting ATPase | H2O [cytosol] + ATP [cytosol] + Ala-Leu [extracellular] -> ADP [cytosol] + Phosphate [cytosol] + H+ [cytosol] + Ala-Leu [cytosol] | several | 3.6.3.23, 3.A.1.5.- | (2042032_._3_._peg_._1400 or 2042032_._3_._peg_._21) or (2042032_._3_._peg_._1398 or 2042032_._3_._peg_._19) or (2042032_._3_._peg_._1401 or 2042032_._3_._peg_._20) or (2042032_._3_._peg_._132 or 2042032_._3_._peg_._1395 or 2042032_._3_._peg_._1396 or 2042032_._3_._peg_._1397 or 2042032_._3_._peg_._15 or 2042032_._3_._peg_._16 or 2042032_._3_._peg_._1866 or 2042032_._3_._peg_._1867 or 2042032_._3_._peg_._2001 or 2042032_._3_._peg_._735 or 2042032_._3_._peg_._828) | -
oligopeptide-transporting ATPase | H2O [cytosol] + ATP [cytosol] + gly-asp-L [extracellular] -> ADP [cytosol] + Phosphate [cytosol] + H+ [cytosol] + gly-asp-L [cytosol] | several | 3.6.3.23 | (2042032_._3_._peg_._1400 or 2042032_._3_._peg_._21) or (2042032_._3_._peg_._1398 or 2042032_._3_._peg_._19) or (2042032_._3_._peg_._1401 or 2042032_._3_._peg_._20) or (2042032_._3_._peg_._132 or 2042032_._3_._peg_._1395 or 2042032_._3_._peg_._1396 or 2042032_._3_._peg_._1397 or 2042032_._3_._peg_._15 or 2042032_._3_._peg_._16 or 2042032_._3_._peg_._1866 or 2042032_._3_._peg_._1867 or 2042032_._3_._peg_._2001 or 2042032_._3_._peg_._735 or 2042032_._3_._peg_._828) | -
cytochrome oxidase bd (menaquinol-8: 2 protons) | 0.5 O2 [cytosol] + 2 H+ [cytosol] + Menaquinol 8 [cytosol] -> H2O [cytosol] + 2 H+ [extracellular] + Menaquinone 8 [cytosol] | several | - | 2042032_._3_._peg_._1621 or 2042032_._3_._peg_._1622 | -
Hypoxanthine ion-coupled transport | H+ [extracellular] + HYXN [extracellular] <-> H+ [cytosol] + HYXN [cytosol] | several | - | 2042032_._3_._peg_._1259 or 2042032_._3_._peg_._1933 | -
Dipeptide transport via ABC system (gly-pro-L) | H2O [cytosol] + ATP [cytosol] + gly-pro-L [extracellular] -> ADP [cytosol] + Phosphate [cytosol] + H+ [cytosol] + gly-pro-L [cytosol] | several | 3.A.1.5.- | (2042032_._3_._peg_._1400 or 2042032_._3_._peg_._21) or (2042032_._3_._peg_._1398 or 2042032_._3_._peg_._19) or (2042032_._3_._peg_._1401 or 2042032_._3_._peg_._20) or (2042032_._3_._peg_._132 or 2042032_._3_._peg_._1395 or 2042032_._3_._peg_._1396 or 2042032_._3_._peg_._1397 or 2042032_._3_._peg_._15 or 2042032_._3_._peg_._16 or 2042032_._3_._peg_._1866 or 2042032_._3_._peg_._1867 or 2042032_._3_._peg_._2001 or 2042032_._3_._peg_._735 or 2042032_._3_._peg_._828) | -
maltohexaose transport via ABC system | H2O [cytosol] + ATP [cytosol] + Maltohexaose [extracellular] -> ADP [cytosol] + Phosphate [cytosol] + H+ [cytosol] + Maltohexaose [cytosol] | several | - | 2042032_._3_._peg_._1299 | -
Gly-Leu ABC transporters | H2O [cytosol] + ATP [cytosol] + Gly-Leu [extracellular] -> ADP [cytosol] + Phosphate [cytosol] + H+ [cytosol] + Gly-Leu [cytosol] | several | 3.A.1.5.- | (2042032_._3_._peg_._1400 or 2042032_._3_._peg_._21) or (2042032_._3_._peg_._1398 or 2042032_._3_._peg_._19) or (2042032_._3_._peg_._1401 or 2042032_._3_._peg_._20) or (2042032_._3_._peg_._132 or 2042032_._3_._peg_._1395 or 2042032_._3_._peg_._1396 or 2042032_._3_._peg_._1397 or 2042032_._3_._peg_._15 or 2042032_._3_._peg_._16 or 2042032_._3_._peg_._1866 or 2042032_._3_._peg_._1867 or 2042032_._3_._peg_._2001 or 2042032_._3_._peg_._735 or 2042032_._3_._peg_._828) | -
O2 transport via diffusion | O2 [extracellular] <-> O2 [cytosol] | several | - | - | -
Dipeptide transport via ABC system (gly-glu) | H2O [cytosol] + ATP [cytosol] + gly-glu-L [extracellular] -> ADP [cytosol] + Phosphate [cytosol] + H+ [cytosol] + gly-glu-L [cytosol] | several | - | (2042032_._3_._peg_._1400 or 2042032_._3_._peg_._21) or (2042032_._3_._peg_._1398 or 2042032_._3_._peg_._19) or (2042032_._3_._peg_._1401 or 2042032_._3_._peg_._20) or (2042032_._3_._peg_._132 or 2042032_._3_._peg_._1395 or 2042032_._3_._peg_._1396 or 2042032_._3_._peg_._1397 or 2042032_._3_._peg_._15 or 2042032_._3_._peg_._16 or 2042032_._3_._peg_._1866 or 2042032_._3_._peg_._1867 or 2042032_._3_._peg_._2001 or 2042032_._3_._peg_._735 or 2042032_._3_._peg_._828) | -
oligopeptide-transporting ATPase | H2O [cytosol] + ATP [cytosol] + Ala-Gln [extracellular] -> ADP [cytosol] + Phosphate [cytosol] + H+ [cytosol] + Ala-Gln [cytosol] | several | 3.6.3.23, 3.A.1.5.- | (2042032_._3_._peg_._1400 or 2042032_._3_._peg_._21) or (2042032_._3_._peg_._1398 or 2042032_._3_._peg_._19) or (2042032_._3_._peg_._1401 or 2042032_._3_._peg_._20) or (2042032_._3_._peg_._132 or 2042032_._3_._peg_._1395 or 2042032_._3_._peg_._1396 or 2042032_._3_._peg_._1397 or 2042032_._3_._peg_._15 or 2042032_._3_._peg_._16 or 2042032_._3_._peg_._1866 or 2042032_._3_._peg_._1867 or 2042032_._3_._peg_._2001 or 2042032_._3_._peg_._735 or 2042032_._3_._peg_._828) | -
Uracil permease | H+ [extracellular] + Uracil [extracellular] <-> H+ [cytosol] + Uracil [cytosol] | several | 2.A.40.-.- | 2042032_._3_._peg_._1595 | -
ATP phosphohydrolase (polar-amino-acid-importing) | H2O [cytosol] + ATP [cytosol] + L-Glutamine [extracellular] -> ADP [cytosol] + Phosphate [cytosol] + L-Glutamine [cytosol] + H+ [cytosol] | several | 3.6.3.21, 7.4.2.1 | 2042032_._3_._peg_._1250 | -
Dipeptide transport via ABC system (met-ala) | H2O [cytosol] + ATP [cytosol] + met-L-ala-L [extracellular] -> ADP [cytosol] + Phosphate [cytosol] + H+ [cytosol] + met-L-ala-L [cytosol] | several | 3.A.1.5.- | (2042032_._3_._peg_._1400 or 2042032_._3_._peg_._21) or (2042032_._3_._peg_._1398 or 2042032_._3_._peg_._19) or (2042032_._3_._peg_._1401 or 2042032_._3_._peg_._20) or (2042032_._3_._peg_._132 or 2042032_._3_._peg_._1395 or 2042032_._3_._peg_._1396 or 2042032_._3_._peg_._1397 or 2042032_._3_._peg_._15 or 2042032_._3_._peg_._16 or 2042032_._3_._peg_._1866 or 2042032_._3_._peg_._1867 or 2042032_._3_._peg_._2001 or 2042032_._3_._peg_._735 or 2042032_._3_._peg_._828) | -
Dipeptide transport via ABC system (gly-asn) | H2O [cytosol] + ATP [cytosol] + gly-asn-L [extracellular] -> ADP [cytosol] + Phosphate [cytosol] + H+ [cytosol] + gly-asn-L [cytosol] | several | 3.A.1.5.- | (2042032_._3_._peg_._1400 or 2042032_._3_._peg_._21) or (2042032_._3_._peg_._1398 or 2042032_._3_._peg_._19) or (2042032_._3_._peg_._1401 or 2042032_._3_._peg_._20) or (2042032_._3_._peg_._132 or 2042032_._3_._peg_._1395 or 2042032_._3_._peg_._1396 or 2042032_._3_._peg_._1397 or 2042032_._3_._peg_._15 or 2042032_._3_._peg_._16 or 2042032_._3_._peg_._1866 or 2042032_._3_._peg_._1867 or 2042032_._3_._peg_._2001 or 2042032_._3_._peg_._735 or 2042032_._3_._peg_._828) | -
Potassium uptake | K+ [extracellular] <-> K+ [cytosol] | several | 1.A.1.-.- | 2042032_._3_._peg_._712 | -
oligopeptide-transporting ATPase | H2O [cytosol] + ATP [cytosol] + Ala-His [extracellular] -> ADP [cytosol] + Phosphate [cytosol] + H+ [cytosol] + Ala-His [cytosol] | several | 3.6.3.23, 3.A.1.5.- | (2042032_._3_._peg_._1400 or 2042032_._3_._peg_._21) or (2042032_._3_._peg_._1398 or 2042032_._3_._peg_._19) or (2042032_._3_._peg_._1401 or 2042032_._3_._peg_._20) or (2042032_._3_._peg_._132 or 2042032_._3_._peg_._1395 or 2042032_._3_._peg_._1396 or 2042032_._3_._peg_._1397 or 2042032_._3_._peg_._15 or 2042032_._3_._peg_._16 or 2042032_._3_._peg_._1866 or 2042032_._3_._peg_._1867 or 2042032_._3_._peg_._2001 or 2042032_._3_._peg_._735 or 2042032_._3_._peg_._828) | -
thiamine transport via ABC system | H2O [cytosol] + ATP [cytosol] + Thiamin [extracellular] -> ADP [cytosol] + Phosphate [cytosol] + H+ [cytosol] + Thiamin [cytosol] | several | 7.6.2.p | 2042032_._3_._peg_._1189 and 2042032_._3_._peg_._1190 | -
CO2 transporter via diffusion | CO2 [extracellular] <-> CO2 [cytosol] | several | - | - | -
Menaquinone transport | Menaquinone 7 [extracellular] -> Menaquinone 7 [cytosol] | several | - | - | -
Heme transport via ABC system | H2O [cytosol] + ATP [cytosol] + Heme [extracellular] -> ADP [cytosol] + Phosphate [cytosol] + Heme [cytosol] + H+ [cytosol] | several | - | - | -
Octadecanoate transport via proton symport | H+ [extracellular] + ocdca [extracellular] -> H+ [cytosol] + ocdca [cytosol] | several | - | - | -
Cobinamide transport via ABC system | H2O [cytosol] + ATP [cytosol] + Cobinamide [extracellular] -> ADP [cytosol] + Phosphate [cytosol] + H+ [cytosol] + Cobinamide [cytosol] | several | 7.6.2.g | - | -
ARGt2 | L-Arginine [extracellular] + H+ [extracellular] -> L-Arginine [cytosol] + H+ [cytosol] | several | - | - | -
folate transport via proton simport | H+ [extracellular] + Folate [extracellular] -> H+ [cytosol] + Folate [cytosol] | several | - | - | -
M-diaminopimelic acid ABC transport | H2O [cytosol] + ATP [cytosol] + meso-2,6-Diaminopimelate [extracellular] -> ADP [cytosol] + Phosphate [cytosol] + H+ [cytosol] + meso-2,6-Diaminopimelate [cytosol] | several | 7.4.2.- | - | -
calcium transport in/out via proton antiporter | Ca2+ [extracellular] + H+ [cytosol] -> Ca2+ [cytosol] + H+ [extracellular] | several | 2.A.19.-.- | - | -
Guanosine ion-coupled transport | H+ [extracellular] + Guanosine [extracellular] -> H+ [cytosol] + Guanosine [cytosol] | several | - | - | -
L-lysine reversible transport via proton symport | L-Lysine [extracellular] + H+ [extracellular] -> L-Lysine [cytosol] + H+ [cytosol] | several | - | - | -
L-tryptophan transport in via proton symport | L-Tryptophan [extracellular] + H+ [extracellular] -> L-Tryptophan [cytosol] + H+ [cytosol] | several | 2.A.3.1.- | - | -
NADP transporter | NADP [extracellular] -> NADP [cytosol] | several | - | - | -
putrescine transport via ABC system | H2O [cytosol] + ATP [cytosol] + Putrescine [extracellular] -> ADP [cytosol] + Phosphate [cytosol] + H+ [cytosol] + Putrescine [cytosol] | several | 3.6.3.31 | - | -
sulfate transport in via proton symport | Sulfate [extracellular] + H+ [extracellular] -> Sulfate [cytosol] + H+ [cytosol] | several | 2.A.53.-.- | - | -
chlorideion transport out via diffusion | Cl- [extracellular] -> Cl- [cytosol] | several | - | - | -
manganese transport in via proton symport | Mn2+ [extracellular] + H+ [extracellular] -> Mn2+ [cytosol] + H+ [cytosol] | several | 2.A.55.-.- | - | -
spermidine transport via ABC system | H2O [cytosol] + ATP [cytosol] + Spermidine [extracellular] -> ADP [cytosol] + Phosphate [cytosol] + H+ [cytosol] + Spermidine [cytosol] | several | 3.6.3.31 | - | -
CoA transporter | CoA [extracellular] -> CoA [cytosol] | several | - | - | -
Branched chain amino acid:H+ symporter (Isoleucine) | H+ [extracellular] + L-Isoleucine [extracellular] -> H+ [cytosol] + L-Isoleucine [cytosol] | several | - | - | -
L-valine transport in via proton symport | H+ [extracellular] + L-Valine [extracellular] -> H+ [cytosol] + L-Valine [cytosol] | several | - | - | -
Copper transport via ABC system | H2O [cytosol] + ATP [cytosol] + Cu2+ [extracellular] -> ADP [cytosol] + Phosphate [cytosol] + Cu2+ [cytosol] + H+ [cytosol] | several | - | 2042032_._3_._peg_._1274 or 2042032_._3_._peg_._189 or 2042032_._3_._peg_._668 or 2042032_._3_._peg_._71 | -
Copper-transporting ATPase | H2O [cytosol] + ATP [cytosol] + Cu2+ [cytosol] -> ADP [cytosol] + Phosphate [cytosol] + Cu2+ [extracellular] + H+ [cytosol] | several | 3.6.3.-, 3.6.3.4, 3.A.3.-.- | 2042032_._3_._peg_._1274 or 2042032_._3_._peg_._189 or 2042032_._3_._peg_._668 or 2042032_._3_._peg_._71 | -
Mg2+-importing ATPase | H2O [cytosol] + ATP [cytosol] + Mg [extracellular] -> ADP [cytosol] + Phosphate [cytosol] + H+ [cytosol] + Mg [cytosol] | several | 3.6.3.2, 7.2.2.m | - | -
magnesium transport in/out via permease (no H+) | Mg [cytosol] <-> Mg [extracellular] | several | 1.A.35.-.- | 2042032_._3_._peg_._270 | -

Subsystem: Transport